A KEGG organism pathway
Organism: Thermococcus sp. 4557 (Prokaryotes > Archaea > Methanobacteriota > Thermococcus)
Projected from a reference pathway through KEGG orthologs, so not all of it need apply to this organism.

[Genes]
  GQS_08655: proteasome-activating nucleotidase [K03420]
  GQS_05125: proteasome subunit alpha [K03432; EC 3.4.25.1]
  GQS_04390: proteasome subunit beta 1 [K03433; EC 3.4.25.1]
  GQS_08465: proteasome subunit beta 2 [K03433; EC 3.4.25.1]

Name of this pathway: Proteasome - Thermococcus sp. 4557
KEGG pathway the03050
Class: Genetic Information Processing > Folding, sorting and degradation
